# Ubiquinone and other terpenoid-quinone biosynthesis - Campylobacter coli 76339
KEGG pathway ccol00130
Organism: Campylobacter coli 76339 (Prokaryotes > Bacteria > Campylobacterota > Campylobacter)
Derived from the reference map by orthology, which does not show that the pathway is active here.
Class: Metabolism > Metabolism of cofactors and vitamins

Ubiquinone (UQ), also called coenzyme Q, and plastoquinone (PQ) are electron carriers in oxidative phosphorylation and photosynthesis, respectively. The quinoid nucleus of ubiquinone is derived from the shikimate pathway; 4-hydroxybenzoate is directly formed from chorismate in bacteria, while it can be formed from either chorismate or tyrosine in yeast. The following biosynthesis of terpenoid moiety involves reactions of prenylation, decarboxylation, and three hydroxylations alternating with three methylations. The order of these reactions are somewhat different between bacteria and yeast. Phylloquinone (vitamin K1), menaquinone (vitamin K2), and tocopherol (vitamin E) are fat-soluble vitamins. Phylloquinone is a compound present in all photosynthetic plants serving as a cofactor for photosystem I-mediated electron transport. Menaquinone is an obligatory component of the electron-transfer pathway in bacteria.

## Menaquinone biosynthesis, modified futalosine pathway (module M00931, complete in this genome)
1) Chorismate => 3-[(1-Carboxyvinyl)oxy]benzoate. Chorismate <=> 3-[(1-Carboxyvinyl)oxy]benzoate + H2O (R10666, EC 4.2.1.151). Catalysed by chorismate dehydratase: BN865_08440.
2) 3-[(1-Carboxyvinyl)oxy]benzoate => 6-Amino-6-deoxyfutalosine. S-Adenosyl-L-methionine + 3-[(1-Carboxyvinyl)oxy]benzoate + H2O <=> 6-Amino-6-deoxyfutalosine + L-Methionine + HCO3- (R10667, EC 2.5.1.120). Catalysed by aminodeoxyfutalosine synthase: BN865_07710c.
3) 6-Amino-6-deoxyfutalosine => Dehypoxanthine futalosine. 6-Amino-6-deoxyfutalosine + H2O <=> Dehypoxanthine futalosine + Adenine (R10668, EC 3.2.2.30). Catalysed by adenosylhomocysteine/aminodeoxyfutalosine nucleosidase: BN865_02940c.
4) Dehypoxanthine futalosine => Cyclic dehypoxanthine futalosine. Dehypoxanthine futalosine + S-Adenosyl-L-methionine <=> Cyclic dehypoxanthine futalosine + 5'-Deoxyadenosine + L-Methionine (R08588, EC 1.21.98.1). Catalysed by cyclic dehypoxanthinyl futalosine synthase: BN865_16150c.
5) Cyclic dehypoxanthine futalosine => 1,4-Dihydroxy-6-naphthoate. Cyclic dehypoxanthine futalosine <=> 1,4-Dihydroxy-6-naphthoate + Glycerone (R08589, EC 4.1.99.29). Catalysed by 5,8-dihydroxy-2-naphthoate synthase: BN865_03220.

## Further reactions
* 4-Hydroxybenzoate + all-trans-Polyprenyl diphosphate => 4-Hydroxy-3-polyprenylbenzoate. all-trans-Polyprenyl diphosphate + 4-Hydroxybenzoate <=> 4-Hydroxy-3-polyprenylbenzoate + Diphosphate (R05000, EC 2.5.1.39). Catalysed by 4-hydroxybenzoate polyprenyltransferase: BN865_02420.
* 2-Methoxy-6-all-trans-polyprenyl-1,4-benzoquinol => 5-Methoxy-2-methyl-3-(all-trans-polyprenyl)benzene-1,4-diol. S-Adenosyl-L-methionine + 2-Methoxy-6-all-trans-polyprenyl-1,4-benzoquinol <=> S-Adenosyl-L-homocysteine + 5-Methoxy-2-methyl-3-(all-trans-polyprenyl)benzene-1,4-diol (R09737, EC 2.1.1.201). Catalysed by demethylmenaquinone methyltransferase / 2-methoxy-6-polyprenyl-1,4-benzoquinol methylase: BN865_00990c.
* Demethylmenaquinol => Menaquinol. Demethylmenaquinol + S-Adenosyl-L-methionine <=> Menaquinol + S-Adenosyl-L-homocysteine (R09736, EC 2.1.1.163). Catalysed by demethylmenaquinone methyltransferase / 2-methoxy-6-polyprenyl-1,4-benzoquinol methylase: BN865_00990c.
* 4-Hydroxy-3-polyprenylbenzoate => 2-Polyprenylphenol. 2-Polyprenylphenol + CO2 <=> 4-Hydroxy-3-polyprenylbenzoate (R04985, EC 4.1.1.98). Catalysed by 4-hydroxy-3-polyprenylbenzoate decarboxylase: BN865_15400c; flavin prenyltransferase: BN865_13540.
* 6-Amino-6-deoxyfutalosine => Futalosine. 6-Amino-6-deoxyfutalosine + H2O <=> Futalosine + Ammonia (R10695, EC 3.5.4.40). Catalysed by aminodeoxyfutalosine deaminase: BN865_04440.
* 2-Polyprenyl-6-methoxy-1,4-benzoquinone + S-Adenosyl-L-methionine <=> 2-Polyprenyl-3-methyl-6-methoxy-1,4-benzoquinone + S-Adenosyl-L-homocysteine (R08774). Catalysed by demethylmenaquinone methyltransferase / 2-methoxy-6-polyprenyl-1,4-benzoquinol methylase: BN865_00990c.

## Modules complete in this genome
* Menaquinone biosynthesis, modified futalosine pathway (M00931)
